One subsystem of Gut microbiome atlas model msp_0825, a genome-scale metabolic model of Firmicutes bacterium CAG:791 (metagenomic species pangenome msp_0825): 7 reactions.
The model file names no subsystems; reactions are grouped by the subsystem or pathway that their identifiers have in BiGG, VMH, KEGG or MetaCyc, so a group may be only a fragment of its pathway.

- ATP + Pyridoxal -> ADP + Pyridoxal phosphate in the cytosol. ATP:pyridoxal 5'-phosphotransferase (EC 2.7.1.35), no gene assigned.
- ATP + Pyridoxol -> ADP + Pyridoxine phosphate in the cytosol. ATP:pyridoxal 5'-phosphotransferase (EC 2.7.1.35), no gene assigned.
- ATP + PM -> ADP + Pyridoxamine phosphate in the cytosol. ATP:pyridoxal 5'-phosphotransferase (EC 2.7.1.35), no gene assigned.
- 2-Oxoglutarate + 4-(Phosphonooxy)-threonine <-> L-Glutamate + 2-Oxo-3-hydroxy-4-phosphobutanoate in the cytosol. O-Phospho-4-hydroxy-L-threonine:2-oxoglutarate aminotransferase (EC 2.6.1.52), no gene assigned.
- H2O + 4-(Phosphonooxy)-threonine -> Phosphate + H+ + 4-Hydroxy-L-threonine in the cytosol. O-Phospho-4-hydroxy-L-threonine phospho-lyase (adding water) (EC 4.2.3.1), no gene assigned.
- NAD + 4-(Phosphonooxy)-threonine <-> NADH + H+ + 2-Amino-3-oxo-4-phosphonooxybutyrate in the cytosol. NAD-dependent threonine 4-phosphate dehydrogenase (EC 1.1.1.262), no gene assigned.
- H+ + 2-Amino-3-oxo-4-phosphonooxybutyrate -> CO2 + 3-Amino-2-oxopropyl phosphate in the cytosol. rxn05116, no gene assigned.

Subsystem: Vitamin B6 metabolism